One subsystem of Model Exported from COBRA Toolbox (emilpaulitz/PCM), a genome-scale metabolic model of an organism or community that the file does not name: 4 reactions and 9 genes.

1. (S)-4-Amino-5-oxopentanoate 4,5-aminomutase, EC 5.4.3.8
   S-4-Amino-5-oxopentanoate → 5-Aminolevulinate  (chloroplast)
   Genes: LOC113271608 or LOC113281093 or lcl_NC_039361.1_prot_XP_026377286.1_4381 or lcl_NC_039362.1_prot_XP_026385523.1_503

2. porphobilinogen synthase, EC 4.2.1.24
   2 5-Aminolevulinate → 2 H2O, water + H+, proton + Porphobilinogen  (chloroplast)
   Genes: LOC113302946 or LOC113310933 or lcl_NC_039364.1_prot_XP_026402462.1_3203

3. uroporphyrinogen I synthetase d0, EC 2.5.1.61
   H2O, water + 4 Porphobilinogen → 4 Ammonia + Hydroxymethylbilane  (chloroplast)
   Genes: LOC113280224 or LOC113290029

4. URO-synthase_d0, EC 4.2.1.75
   Hydroxymethylbilane ⇌ H2O, water + Uroporphyrinogen_III  (chloroplast)

Genes: LOC113271608, LOC113281093, lcl_NC_039361.1_prot_XP_026377286.1_4381, lcl_NC_039362.1_prot_XP_026385523.1_503, LOC113302946, LOC113310933, lcl_NC_039364.1_prot_XP_026402462.1_3203, LOC113280224, LOC113290029

Subsystem: MetaCyc:tetrapyrrole biosynthesis I (from glutamate)